Pathway: Biosynthesis of amino acids - Chlamydia trachomatis RC-J/943
KEGG pathway ctcj01230
Organism: Chlamydia trachomatis RC-J/943 (Prokaryotes > Bacteria > Chlamydiota > Chlamydia)
Genes are placed on KEGG's reference pathway by orthology. The organism may not use every step.
Class: Pathway map

This map presents a modular architecture of the biosynthesis pathways of twenty amino acids, which may be viewed as consisting of the core part and its extensions. The core part is the KEGG module for conversion of three-carbon compounds from glyceraldehyde-3P to pyruvate, together with the pathways around serine and glycine. This KEGG module is the most conserved one in the KEGG MODULE database and is found in almost all the completely sequenced genomes. The extensions are the pathways containing the reaction modules RM001, RM033, RM032, and RM002 for biosynthesis of branched-chain amino acids (left) and basic amino acids (bottom), and the pathways for biosynthesis of histidine and aromatic amino acids (top right). It is interesting to note that the so-called essential amino acids that cannot be synthesized in human and other organisms generally appear in these extensions. Furthermore, the bottom extension of basic amino acids appears to be most divergent containing multiple pathways for lysine biosynthesis and multiple gene sets for arginine biosynthesis.

Shikimate pathway, phosphoenolpyruvate + erythrose-4P => chorismate (module M00022, complete in this genome)
1. Phosphoenolpyruvate + D-Erythrose 4-phosphate => 2-Dehydro-3-deoxy-D-arabino-heptonate 7-phosphate. Phosphoenolpyruvate + D-Erythrose 4-phosphate + H2O <=> 2-Dehydro-3-deoxy-D-arabino-heptonate 7-phosphate + Orthophosphate (R01826, EC 2.5.1.54). Catalysed by 3-deoxy-7-phosphoheptulonate synthase: CTRC943_01985.
2. 2-Dehydro-3-deoxy-D-arabino-heptonate 7-phosphate => 3-Dehydroquinate. 2-Dehydro-3-deoxy-D-arabino-heptonate 7-phosphate <=> 3-Dehydroquinate + Orthophosphate (R03083, EC 4.2.3.4). Catalysed by 3-dehydroquinate synthase: aroB (CTRC943_01920).
3. 3-Dehydroquinate => 3-Dehydroshikimate. 3-Dehydroquinate <=> 3-Dehydroshikimate + H2O (R03084, EC 4.2.1.10). Catalysed by 3-dehydroquinate dehydratase / shikimate dehydrogenase: aroDE (CTRC943_01925).
4. 3-Dehydroshikimate => Shikimate. Shikimate + NADP+ <=> 3-Dehydroshikimate + NADPH + H+ (R02413, EC 1.1.1.25). Catalysed by 3-dehydroquinate dehydratase / shikimate dehydrogenase: aroDE.
5. Shikimate => Shikimate 3-phosphate. ATP + Shikimate <=> ADP + Shikimate 3-phosphate (R02412, EC 2.7.1.71). Catalysed by shikimate kinase: CTRC943_01910.
6. Shikimate 3-phosphate => 5-O-(1-Carboxyvinyl)-3-phosphoshikimate. Phosphoenolpyruvate + Shikimate 3-phosphate <=> Orthophosphate + 5-O-(1-Carboxyvinyl)-3-phosphoshikimate (R03460, EC 2.5.1.19). Catalysed by 3-phosphoshikimate 1-carboxyvinyltransferase: CTRC943_01905.
7. 5-O-(1-Carboxyvinyl)-3-phosphoshikimate => Chorismate. 5-O-(1-Carboxyvinyl)-3-phosphoshikimate <=> Chorismate + Orthophosphate (R01714, EC 4.2.3.5). Catalysed by chorismate synthase: CTRC943_01915.

Glycolysis, core module involving three-carbon compounds (module M00002, complete in this genome)
1. Glycerone phosphate <=> D-Glyceraldehyde 3-phosphate. D-Glyceraldehyde 3-phosphate <=> Glycerone phosphate (R01015, EC 5.3.1.1). Catalysed by triosephosphate isomerase (TIM): tpiA (CTRC943_01690).
2. D-Glyceraldehyde 3-phosphate <=> 3-Phospho-D-glyceroyl phosphate. D-Glyceraldehyde 3-phosphate + Orthophosphate + NAD+ <=> 3-Phospho-D-glyceroyl phosphate + NADH + H+ (R01061, EC 1.2.1.12). Catalysed by glyceraldehyde 3-phosphate dehydrogenase (phosphorylating): CTRC943_02660.
3. 3-Phospho-D-glyceroyl phosphate <=> 3-Phospho-D-glycerate. ATP + 3-Phospho-D-glycerate <=> ADP + 3-Phospho-D-glyceroyl phosphate (R01512, EC 2.7.2.3). Catalysed by phosphoglycerate kinase: pgk (CTRC943_03660).
4. 3-Phospho-D-glycerate <=> 2-Phospho-D-glycerate. 2-Phospho-D-glycerate <=> 3-Phospho-D-glycerate (R01518, EC 5.4.2.11). Catalysed by 2,3-bisphosphoglycerate-dependent phosphoglycerate mutase: CTRC943_03815.
5. 2-Phospho-D-glycerate <=> Phosphoenolpyruvate. 2-Phospho-D-glycerate <=> Phosphoenolpyruvate + H2O (R00658, EC 4.2.1.11). Catalysed by enolase 1/2/3: eno (CTRC943_03075).
6. Phosphoenolpyruvate => Pyruvate. ATP + Pyruvate <=> ADP + Phosphoenolpyruvate (R00200, EC 2.7.1.40). Catalysed by pyruvate kinase: CTRC943_01715.

Pentose phosphate pathway, non-oxidative phase, fructose-6P => ribose-5P (module M00007, complete in this genome)
1. D-Fructose 6-phosphate + D-Glyceraldehyde 3-phosphate <=> D-Erythrose 4-phosphate + D-Xylulose 5-phosphate (R01067, EC 2.2.1.1). Catalysed by transketolase: CTRC943_03970.
2. D-Erythrose 4-phosphate + D-Fructose 6-phosphate <=> Sedoheptulose 7-phosphate + D-Glyceraldehyde 3-phosphate. Sedoheptulose 7-phosphate + D-Glyceraldehyde 3-phosphate <=> D-Erythrose 4-phosphate + D-Fructose 6-phosphate (R08575, EC 2.2.1.2). Catalysed by transaldolase: CTRC943_01605.
3. Sedoheptulose 7-phosphate + D-Glyceraldehyde 3-phosphate <=> D-Ribose 5-phosphate + D-Xylulose 5-phosphate (R01641, EC 2.2.1.1). Catalysed by transketolase: CTRC943_03970.
4. D-Xylulose 5-phosphate <=> D-Ribulose 5-phosphate. D-Ribulose 5-phosphate <=> D-Xylulose 5-phosphate (R01529, EC 5.1.3.1). Catalysed by ribulose-phosphate 3-epimerase: CTRC943_00625.
5. D-Ribulose 5-phosphate <=> D-Ribose 5-phosphate. D-Ribose 5-phosphate <=> D-Ribulose 5-phosphate (R01056, EC 5.3.1.6). Catalysed by ribose 5-phosphate isomerase A: CTRC943_01090.

Lysine biosynthesis, DAP aminotransferase pathway, aspartate => lysine (module M00527, partly present)
1. L-Aspartate => 4-Phospho-L-aspartate. ATP + L-Aspartate <=> ADP + 4-Phospho-L-aspartate (R00480, EC 2.7.2.4). Catalysed by aspartate kinase: CTRC943_01885.
2. 4-Phospho-L-aspartate => L-Aspartate 4-semialdehyde. L-Aspartate 4-semialdehyde + Orthophosphate + NADP+ <=> 4-Phospho-L-aspartate + NADPH + H+ (R02291, EC 1.2.1.11). Catalysed by aspartate-semialdehyde dehydrogenase: CTRC943_01890.
3. L-Aspartate 4-semialdehyde => (2S,4S)-4-Hydroxy-2,3,4,5-tetrahydrodipicolinate. L-Aspartate 4-semialdehyde + Pyruvate <=> (2S,4S)-4-Hydroxy-2,3,4,5-tetrahydrodipicolinate + H2O (R10147, EC 4.3.3.7). Catalysed by 4-hydroxy-tetrahydrodipicolinate synthase: CTRC943_01880.
4. (2S,4S)-4-Hydroxy-2,3,4,5-tetrahydrodipicolinate => 2,3,4,5-Tetrahydrodipicolinate. 2,3,4,5-Tetrahydrodipicolinate + NAD+ + H2O <=> (2S,4S)-4-Hydroxy-2,3,4,5-tetrahydrodipicolinate + NADH + H+ (R04198, EC 1.17.1.8). Catalysed by 4-hydroxy-tetrahydrodipicolinate reductase: CTRC943_01895. Alternatively: 2,3,4,5-Tetrahydrodipicolinate + NADP+ + H2O <=> (2S,4S)-4-Hydroxy-2,3,4,5-tetrahydrodipicolinate + NADPH + H+ (R04199, EC 1.17.1.8). Catalysed by 4-hydroxy-tetrahydrodipicolinate reductase: CTRC943_01895.
5. 2,3,4,5-Tetrahydrodipicolinate => LL-2,6-Diaminoheptanedioate. LL-2,6-Diaminoheptanedioate + 2-Oxoglutarate <=> 2,3,4,5-Tetrahydrodipicolinate + L-Glutamate + H2O (R07613, EC 2.6.1.83). Catalysed by LL-diaminopimelate aminotransferase: CTRC943_02025.
6. LL-2,6-Diaminoheptanedioate <=> meso-2,6-Diaminoheptanedioate (R02735, EC 5.1.1.7). Catalysed by diaminopimelate epimerase: dapF (CTRC943_02235).
7. meso-2,6-Diaminoheptanedioate => L-Lysine. Reaction R00451. No gene is listed for this step.

Further reactions
  Indoleglycerol phosphate => L-Tryptophan. L-Serine + Indoleglycerol phosphate <=> L-Tryptophan + D-Glyceraldehyde 3-phosphate + H2O (R02722, EC 4.2.1.20). Catalysed by tryptophan synthase alpha chain: CTRC943_00880; tryptophan synthase beta chain: CTRC943_00875.
  D-Fructose 6-phosphate <=> D-Fructose 1,6-bisphosphate. ATP + D-Fructose 6-phosphate <=> ADP + D-Fructose 1,6-bisphosphate (R00756, EC 2.7.1.11). Catalysed by 6-phosphofructokinase 1: CTRC943_01050.
  D-Fructose 1,6-bisphosphate <=> D-Glyceraldehyde 3-phosphate. D-Fructose 1,6-bisphosphate <=> Glycerone phosphate + D-Glyceraldehyde 3-phosphate (R01068, EC 4.1.2.13). Catalysed by fructose-bisphosphate aldolase, class I: CTRC943_01100.
  Phenylpyruvate => L-Phenylalanine. L-Phenylalanine + 2-Oxoglutarate <=> Phenylpyruvate + L-Glutamate (R00694, EC 2.6.1.1). Catalysed by aspartate aminotransferase: CTRC943_03350.
  3-(4-Hydroxyphenyl)pyruvate => L-Tyrosine. L-Tyrosine + 2-Oxoglutarate <=> 3-(4-Hydroxyphenyl)pyruvate + L-Glutamate (R00734, EC 2.6.1.1). Catalysed by aspartate aminotransferase: CTRC943_03350.
  L-Aspartate <=> Oxaloacetate. L-Aspartate + 2-Oxoglutarate <=> Oxaloacetate + L-Glutamate (R00355, EC 2.6.1.1). Catalysed by aspartate aminotransferase: CTRC943_03350.
  Glycine <=> L-Serine. 5,10-Methylenetetrahydrofolate + Glycine + H2O <=> Tetrahydrofolate + L-Serine (R00945, EC 2.1.2.1). Catalysed by glycine hydroxymethyltransferase: CTRC943_02245.

Modules complete in this genome
  Shikimate pathway, phosphoenolpyruvate + erythrose-4P => chorismate (M00022)
  Glycolysis, core module involving three-carbon compounds (M00002)
  Pentose phosphate pathway, non-oxidative phase, fructose-6P => ribose-5P (M00007)
